L-lysine biosynthesis V in an organism or community that the file does not name
Subsystem of EL (cumbof/muODE), a genome-scale metabolic model of an organism or community that the file does not name. It holds 8 reactions and 4 genes.

1. Isocitrate:NAD+ oxidoreductase (decarboxylating), EC 1.1.1.87, 1.1.1.286
   NAD + Isocitrate → CO2 + NADH + 2-Oxoglutarate  (cytosol)
   Genes: CP001726_1_2330 or CP001726_1_586

2. LysW-gamma-L-lysine:2-oxoglutarate 6-aminotransferase, EC 2.6.1.118
   L-Glutamate + C-terminal-L-glutamyl-gamma-L-alpha-aminoadipate semialdehyde(2-) ⇌ 2-Oxoglutarate + C-terminal-gamma-L-glutamyl-L-lysine group  (cytosol)
   Genes: CP001726_1_2337

3. (1R,2S)-1-hydroxybutane-1,2,4-tricarboxylate:NAD+ oxidoreductase (decarboxylating), EC 1.1.1.87, 1.1.1.286
   NAD + Homoisocitrate → CO2 + NADH + 2-Oxoadipate  (cytosol)
   Genes: CP001726_1_2330 or CP001726_1_586

4. (1R,2S)-1-hydroxybutane-1,2,4-tricarboxylate:NAD+ oxidoreductase (decarboxylating), EC 1.1.1.87, 1.1.1.286
   NAD + Homoisocitrate ⇌ H+ + NADH + Oxaloglutarate  (cytosol)
   Genes: CP001726_1_2330 or CP001726_1_586

5. (1R,2S)-1-hydroxybutane-1,2,4-tricarboxylate:NAD+ oxidoreductase (decarboxylating), EC 1.1.1.87, 1.1.1.286
   H+ + Oxaloglutarate → CO2 + 2-Oxoadipate  (cytosol)
   Genes: CP001726_1_2330 or CP001726_1_586

6. Isocitrate:NAD+ oxidoreductase (decarboxylating), EC 1.1.1.87, 1.1.1.286
   NAD + D-threo-Isocitric acid → CO2 + NADH + 2-Oxoglutarate  (cytosol)
   Genes: CP001726_1_2330 or CP001726_1_586

7. Isocitrate:NAD+ oxidoreductase (decarboxylating), EC 1.1.1.87, 1.1.1.286
   NAD + D-erythro-Isocitric acid → CO2 + NADH + 2-Oxoglutarate  (cytosol)
   Genes: CP001726_1_2330 or CP001726_1_586

8. LysW-gamma-L-alpha-aminoadipate 6-semialdehyde:NADP+ 6-oxidoreductase (phosphorylating), EC 1.2.1.103
   H+ + NADPH + C-terminal-L-glutamyl-gamma-L-alpha-aminoadipate 6-phosphate(4-) → Phosphate + NADP + C-terminal-L-glutamyl-gamma-L-alpha-aminoadipate semialdehyde(2-)  (cytosol)
   Genes: CP001726_1_2340